One subsystem of AGORA2 Staphylococcus aureus M0531, a genome-scale metabolic model of Staphylococcus aureus M0531, version 2.01: 6 reactions and 5 genes.

reaction | equation | compartment | EC | gene rule | PMID
Dimethylallyltranstransferase | Dimethylallyl diphosphate + Isopentenyl diphosphate -> Geranyl diphosphate + Diphosphate | cytosol | 2.5.1.1 | unknown genes and U1O_RS09055 and unknown gene | -
Geranyltranstransferase | Geranyl diphosphate + Isopentenyl diphosphate -> Farnesyl diphosphate + Diphosphate | cytosol | 2.5.1.10 | U1O_RS09055 and unknown genes | -
farnesyl-diphosphate:farnesyl-diphosphate farnesyltransferase (4,4-diapophytoene forming) | 2 Farnesyl diphosphate -> Dehydrosqualene + 2 Diphosphate | cytosol | - | U1O_RS14240 | -
Farnesyltranstransferase | Farnesyl diphosphate + Isopentenyl diphosphate -> 2-trans,6-trans,10-trans-geranylgeranyl diphosphate(3-) + Diphosphate | cytosol | 2.5.1.29 | U1O_RS08495 or U1O_RS08505 | -
Farnesyltranstransferase (Trans, Trans, Cis-Geranylgeranyl Diphosphate-Generating) | Farnesyl diphosphate + Isopentenyl diphosphate -> Diphosphate + trans,trans,cis-Geranylgeranyl diphosphate | cytosol | 2.5.1.- | U1O_RS07430 | -
(R)-Mevalonate:NADP+ Oxidoreductase (Coa Acylating) | Coenzyme A + (R)-mevalonate + 2 Nicotinamide adenine dinucleotide phosphate <-> 2 proton + Hydroxymethylglutaryl-CoA + 2 Nicotinamide adenine dinucleotide phosphate - reduced | cytosol | 1.1.1.34 | - | -

Genes: U1O_RS09055, U1O_RS14240, U1O_RS08495, U1O_RS08505, U1O_RS07430

Subsystem: Cholesterol metabolism